One subsystem of SRR9206505.asm1 (Gibbons-Lab/2021_microbiome_course_data), a genome-scale metabolic model of an organism or community that the file does not name: 9 reactions and 8 genes.
The model file names no subsystems; reactions are grouped by the subsystem or pathway that their identifiers have in BiGG, VMH, KEGG or MetaCyc, so a group may be only a fragment of its pathway.

1. Beta-glucosidase, EC 3.2.1.21, 3.2.1.74
   Cellobiose + H2O ⇌ 2 D-Glucose  (cytosol)
   Genes: k141_26_55 or k141_31_223
   KEGG R00306, R06104; MetaNetX MNXR96241

2. Maltose 6  phosphate glucosidase, EC 3.2.1.122
   H2O + Maltose 6'-phosphate ⇌ D-Glucose 6-phosphate + D-Glucose  (cytosol)
   Rhea 20421, 20422; KEGG R00838, R06115; MetaNetX MNXR101336

3. Beta-glucoside kinase
   ATP + Cellobiose + H2O → ADP + D-Glucose 6-phosphate + D-Glucose + H+  (cytosol)
   Genes: k141_66_60
   MetaNetX MNXR96243

4. Glycogen synthase  ADPGlc   4 units
   4 ADPglucose → 4 ADP + Glycogen 4 units linear glucan + 4 H+  (cytosol)

5. 1 4 alpha glucan branching enzyme  glyg4n   bglyg4n
   Glycogen 4 units linear glucan → Branching glycogen 4 units  (cytosol)

6. Glycogen debranching enzyme  bglyg4n   glyg4n
   Branching glycogen 4 units → Glycogen 4 units linear glucan  (cytosol)
   Genes: k141_26_43

7. Isoamylase
   Branching glycogen 4 units + H2O → Maltotetraose  (cytosol)
   Genes: k141_26_43

8. Alpha glucosidase, EC 3.2.1.20
   H2O + Maltose → 2 D-Glucose  (cytosol)
   Genes: k141_26_44 or k141_31_349 or k141_72_89
   KEGG R00028; MetaNetX MNXR101350

9. PGMT_2
   Beta D Glucose 1 phosphate → D-Glucose 6-phosphate  (cytosol)
   Genes: k141_65_279

Subsystem: Starch and sucrose metabolism